One subsystem of 645463.57 (emmamglass/PATHGENN), a genome-scale metabolic model of Clostridioides difficile R20291: 3 reactions and 6 genes.
The model file names no subsystems; reactions are grouped by the subsystem or pathway that their identifiers have in BiGG, VMH, KEGG or MetaCyc, so a group may be only a fragment of its pathway.
Identifiers like fbt:D770_25305 are KEGG genes, often of other species, which seem to stand in for this genome's matching genes.

- Acrylamide + H2O => Acrylate + NH3 in the cytosol. Acrylamidase (EC 3.5.1.4), encoded by fbt:D770_25305 or lagg:B0E33_10030 or vei:Veis_0353.
- NH3 + PACT => Benzyl cyanide + 2 H2O + H+ in the cytosol. NIT2 (NITRILASE 2) (EC 3.5.5.1), encoded by lrs:PX52LOC_04805 or cdc:CD196_2686.
- 2-Hydroxy-6-oxoocta-2,4,7-trienoate + H2O => Oxopent-4-enoate + H+ + Acrylate in the cytosol. 2-Hydroxy-6-oxoocta-2,4,7-trienoate formylhydrolase (EC 3.7.1.9), encoded by pnp:IJ22_48610.

Genes: fbt:D770_25305, lagg:B0E33_10030, vei:Veis_0353, lrs:PX52LOC_04805, cdc:CD196_2686, pnp:IJ22_48610

Subsystem: Styrene degradation